One subsystem of KBase model GCF_001302585.1, a genome-scale metabolic model of Kibdelosporangium phytohabitans: 6 reactions and 9 genes.
The model file names no subsystems; reactions are grouped by the subsystem or pathway that their identifiers have in BiGG, VMH, KEGG or MetaCyc, so a group may be only a fragment of its pathway.

1. 2-Methyl-3-oxopropanoate:NAD+ oxidoreductase (CoA-propanoylating), EC 1.2.1.27
   NAD + CoA + 3-Oxo-2-methylpropanoate ⇌ NADH + CO2 + Propionyl-CoA  (cytosol)
   Genes: AOZ06_RS51555 and AOZ06_RS15100

2. propanoyl-CoA:oxaloacetate C-propanoyltransferase (thioester-hydrolysing, 1-carboxyethyl-forming), EC 2.3.3.5, 4.1.3.31
   H2O + Oxaloacetate + Propionyl-CoA → CoA + H+ + 2-Methylcitrate  (cytosol)
   Genes: AOZ06_RS22785

3. Propanoate:CoA ligase (ADP-forming), EC 6.2.1.13
   ATP + CoA + Propionate ⇌ ADP + Phosphate + Propionyl-CoA  (cytosol)
   Genes: (AOZ06_RS05705 and AOZ06_RS21740 and AOZ06_RS32930 and AOZ06_RS01775) or AOZ06_RS33770

4. ATP:propanoate adenylyltransferase, EC 6.2.1.1, 6.2.1.17
   PPi + Propionyladenylate → ATP + Propionate  (cytosol)
   Genes: AOZ06_RS05705 and AOZ06_RS21740 and AOZ06_RS32930 and AOZ06_RS01775

5. ATP:propanoate phosphotransferase, EC 2.7.2.1, 2.7.2.15
   ATP + Propionate ⇌ ADP + Propionyl phosphate  (cytosol)
   Genes: AOZ06_RS20770

6. Propionyladenylate:CoA propionyltransferase, EC 6.2.1.1, 6.2.1.17
   CoA + Propionyladenylate → AMP + H+ + Propionyl-CoA  (cytosol)
   Genes: AOZ06_RS05705 and AOZ06_RS21740 and AOZ06_RS32930 and AOZ06_RS01775

Subsystem: Propanoate metabolism